# Cobalamin transport and metabolism - Sporosarcina sp. PTS2304
KEGG pathway spos04980
Organism: Sporosarcina sp. PTS2304 (Prokaryotes > Bacteria > Bacilli > Sporosarcina)
Genes are placed on KEGG's reference pathway by orthology. The organism may not use every step.
Only part of this genome's gene assignments is listed here.
Class: Organismal Systems > Digestive system

[Interactions and regulation (reference wiring, genes placed by orthology)]
  Cobamide coenzyme activates DV702_04660 [MUT].

[Genes]
  metH (DV702_12380): 5-methyltetrahydrofolate--homocysteine methyltransferase [K00548; EC 2.1.1.13]
  DV702_04660: methylmalonyl-CoA mutase [K01847; EC 5.4.99.2]
